Metabolic pathways - Eucyclogobius newberryi (tidewater goby) (part 8 of 12)
KEGG pathway eny01100
Organism: Eucyclogobius newberryi (tidewater goby) (Eukaryotes > Animals > Fishes > other Teleostei)
The steps and any description are KEGG's general ones. This genome's genes are matched to them by orthology.

[Further reactions]
Sulfite <=> Sulfate. Sulfite + Oxygen + H2O <=> Sulfate + Hydrogen peroxide (R00533, EC 1.8.3.1). Catalysed by sulfite oxidase: suox (140365264).
Hydrogen sulfide <=> S-Sulfanylglutathione. Hydrogen sulfide + Glutathione + Quinone <=> S-Sulfanylglutathione + Hydroquinone (R11929, EC 1.8.5.8). Catalysed by eukaryotic sulfide quinone oxidoreductase: sqor (140348985).
S-Sulfanylglutathione <=> Sulfite. S-Sulfanylglutathione + Oxygen + H2O <=> Glutathione + Sulfite (R08678, EC 1.13.11.18). Catalysed by sulfur dioxygenase: ethe1 (140374303).
Cob(I)yrinate a,c diamide <=> Adenosyl cobyrinate a,c diamide. Cob(I)yrinate a,c diamide + ATP <=> Adenosyl cobyrinate a,c diamide + Triphosphate (R05220, EC 2.5.1.17). Catalysed by cob(I)alamin adenosyltransferase: mmab.
1-(5'-Phosphoribosyl)-5-amino-4-imidazolecarboxamide <=> 5-Amino-4-imidazolecarboxyamide. 1-(5'-Phosphoribosyl)-5-amino-4-imidazolecarboxamide + Diphosphate <=> 5-Amino-4-imidazolecarboxyamide + 5-Phospho-alpha-D-ribose 1-diphosphate (R04378, EC 2.4.2.7). Catalysed by adenine phosphoribosyltransferase: aprt.
Hypoxanthine <=> Deoxyinosine. Deoxyinosine + Orthophosphate <=> Hypoxanthine + 2-Deoxy-D-ribose 1-phosphate (R02748, EC 2.4.2.1). Catalysed by purine-nucleoside phosphorylase: 140355964.
IMP <=> Hypoxanthine. IMP + Diphosphate <=> Hypoxanthine + 5-Phospho-alpha-D-ribose 1-diphosphate (R01132, EC 2.4.2.8). Catalysed by hypoxanthine phosphoribosyltransferase: hprt1l, hprt1.
IMP <=> GMP. IMP + Ammonia + NADP+ <=> GMP + NADPH + H+ (R01134, EC 1.7.1.7). Catalysed by GMP reductase: gmpr (140361919), gmpr2 (140371851).
Dimethylallyl diphosphate <=> tRNA containing 6-isopentenyladenosine. Dimethylallyl diphosphate + tRNA adenine <=> Diphosphate + tRNA containing 6-isopentenyladenosine (R01122, EC 2.5.1.75). Catalysed by tRNA dimethylallyltransferase: trit1 (140361793).
3-Methyl-2-oxobutanoic acid <=> [Dihydrolipoyllysine-residue (2-methylpropanoyl)transferase] S-(2-methylpropanoyl)dihydrolipoyllysine. 3-Methyl-2-oxobutanoic acid + Enzyme N6-(lipoyl)lysine <=> [Dihydrolipoyllysine-residue (2-methylpropanoyl)transferase] S-(2-methylpropanoyl)dihydrolipoyllysine + CO2 (R01701, EC 1.2.4.4). Catalysed by 2-oxoisovalerate dehydrogenase E1 component subunit alpha: bckdha; 2-oxoisovalerate dehydrogenase E1 component subunit beta: bckdhb.
2-Oxobutanoate <=> 2-(alpha-Hydroxypropyl)thiamine diphosphate. 2-Oxobutanoate + Thiamin diphosphate <=> 2-(alpha-Hydroxypropyl)thiamine diphosphate + CO2 (R10996, EC 1.2.4.4). Catalysed by 2-oxoisovalerate dehydrogenase E1 component subunit alpha: bckdha; 2-oxoisovalerate dehydrogenase E1 component subunit beta: bckdhb.
2-(alpha-Hydroxypropyl)thiamine diphosphate <=> Enzyme N6-(S-propyldihydrolipoyl)lysine. 2-(alpha-Hydroxypropyl)thiamine diphosphate + Enzyme N6-(lipoyl)lysine <=> Enzyme N6-(S-propyldihydrolipoyl)lysine + Thiamin diphosphate (R10997, EC 1.2.4.4). Catalysed by 2-oxoisovalerate dehydrogenase E1 component subunit alpha: bckdha; 2-oxoisovalerate dehydrogenase E1 component subunit beta: bckdhb.
(S)-3-Methyl-2-oxopentanoic acid <=> [Dihydrolipoyllysine-residue (2-methylpropanoyl)transferase] S-(2-methylbutanoyl)dihydrolipoyllysine. (S)-3-Methyl-2-oxopentanoic acid + Enzyme N6-(lipoyl)lysine <=> [Dihydrolipoyllysine-residue (2-methylpropanoyl)transferase] S-(2-methylbutanoyl)dihydrolipoyllysine + CO2 (R04225, EC 1.2.4.4). Catalysed by 2-oxoisovalerate dehydrogenase E1 component subunit alpha: bckdha; 2-oxoisovalerate dehydrogenase E1 component subunit beta: bckdhb.
(S)-2-Methylbutanoyl-CoA <=> [Dihydrolipoyllysine-residue (2-methylpropanoyl)transferase] S-(2-methylbutanoyl)dihydrolipoyllysine. (S)-2-Methylbutanoyl-CoA + Enzyme N6-(dihydrolipoyl)lysine <=> CoA + [Dihydrolipoyllysine-residue (2-methylpropanoyl)transferase] S-(2-methylbutanoyl)dihydrolipoyllysine (R03174, EC 2.3.1.168). Catalysed by 2-oxoisovalerate dehydrogenase E2 component (dihydrolipoyl transacylase): dbt.
alpha-D-Glucose <=> D-Fructose (R00878, EC 5.3.1.5). Catalysed by xylose isomerase: 140373799.
D-Fructose <=> D-Fructose 6-phosphate. ATP + D-Fructose <=> ADP + D-Fructose 6-phosphate (R00760, EC 2.7.1.1). Catalysed by hexokinase: 140378257.
D-Fructose <=> D-Fructose 1-phosphate. ATP + D-Fructose <=> ADP + D-Fructose 1-phosphate (R00866, EC 2.7.1.3). Catalysed by ketohexokinase: khk (140354830).
D-Fructose 1-phosphate <=> Glycerone phosphate. D-Fructose 1-phosphate <=> Glycerone phosphate + D-Glyceraldehyde (R02568, EC 4.1.2.13). Catalysed by fructose-bisphosphate aldolase, class I: aldob, aldocb, aldoab, aldoca.
alpha-D-Glucose <=> beta-D-Glucose (R01602, EC 5.1.3.3). Catalysed by aldose 1-epimerase: galm.
beta-D-Glucose <=> beta-D-Glucose 6-phosphate. ATP + beta-D-Glucose <=> ADP + beta-D-Glucose 6-phosphate (R01600, EC 2.7.1.1, 2.7.1.2). Catalysed by hexokinase: 140378257; glucokinase: gck.
beta-D-Glucose <=> beta-D-Glucose 6-phosphate. beta-D-Glucose + ADP <=> beta-D-Glucose 6-phosphate + AMP (R09086, EC 2.7.1.147). Catalysed by ADP-dependent glucokinase: adpgk, adpgk2.
alpha-D-Glucose <=> Dextrin. Dextrin + H2O <=> D-Glucose + Dextrin (R01791, EC 3.2.1.3). Catalysed by maltase-glucoamylase: si (140372515).
alpha-D-Glucose 6-phosphate <=> alpha-D-Glucose. alpha-D-Glucose 6-phosphate + H2O <=> alpha-D-Glucose + Orthophosphate (R01788, EC 3.1.3.9). Catalysed by glucose-6-phosphatase: g6pc3 (140368832), g6pc1a.2 (140368955), g6pc1a.1 (140369183).
(Man)1 (Ser/Thr)1 <=> (GlcNAc)1 (Man)1 (Ser/Thr)1. UDP-N-acetyl-D-glucosamine + G13027 <=> UDP + G13026 (R07619, EC 2.4.1.-). Catalysed by beta-1,2-N-acetylglucosaminyltransferase: pomgnt1 (140353989).
(GlcNAc)1 (Man)1 (Ser/Thr)1 <=> (GlcNAc)2 (Man)1 (Ser/Thr)1. UDP-N-acetyl-D-glucosamine + G13026 <=> UDP + G13028 (R07621, EC 2.4.1.-). Catalysed by mannosyl alpha-1,6-glycoprotein beta-1,6-N-acetyl-glucosaminyltransferase, isozyme B: 140357937, 140377146.
CTP <=> CMP. CTP + H2O <=> CMP + Diphosphate (R00515, EC 3.6.1.9, 3.6.1.-). Catalysed by ectonucleotide pyrophosphatase/phosphodiesterase family member 1/3: enpp1, 140362235; putative bifunctional nucleoside triphosphate pyrophosphatase / methyltransferase: asmtl (140359742).
CMP <=> Cytidine. CMP + H2O <=> Cytidine + Orthophosphate (R00511, EC 3.1.3.5). Catalysed by 5'-nucleotidase: 140349098, nt5c2a, nt5c1bb, nt5c1aa, nt5c2l1, 140369291, 140370695, nt5c2b; 5'-nucleotidase: 140350748, nt5e.
Cytidine <=> Uridine. Cytidine + H2O <=> Uridine + Ammonia (R01878, EC 3.5.4.5). Catalysed by cytidine deaminase: cdab (140365244), 140371885.
Malonate <=> Malonyl-CoA. ATP + Malonate + CoA <=> AMP + Diphosphate + Malonyl-CoA (R12300, EC 6.2.1.76, 6.2.1.-). Catalysed by malonyl-CoA/methylmalonyl-CoA synthetase: acsf3.
Uracil <=> Pseudouridine 5'-phosphate. Uracil + D-Ribose 5-phosphate <=> Pseudouridine 5'-phosphate + H2O (R01055, EC 4.2.1.70). Catalysed by pseudouridylate synthase / pseudouridine kinase: 140349353.
CMP <=> Cytidine. ATP + Cytidine <=> ADP + CMP (R00513, EC 2.7.1.48). Catalysed by uridine kinase: 140346139, uck2a (140353814), uck2b (140356291), uckl1a (140362796), uckl1b (140363285), uck1 (140367869), 140372693.
CMP <=> Cytidine. UTP + Cytidine <=> UDP + CMP (R00516). Catalysed by uridine kinase: 140346139, uck2a, uck2b, uckl1a, uckl1b, uck1, 140372693.
CMP <=> Cytidine. GTP + Cytidine <=> GDP + CMP (R00517, EC 2.7.1.48). Catalysed by uridine kinase: 140346139, uck2a, uck2b, uckl1a, uckl1b, uck1, 140372693.
CMP <=> Cytidine. dATP + Cytidine <=> dADP + CMP (R01548). Catalysed by uridine kinase: 140346139, uck2a, uck2b, uckl1a, uckl1b, uck1, 140372693.
CMP <=> Cytidine. dGTP + Cytidine <=> dGDP + CMP (R02091). Catalysed by uridine kinase: 140346139, uck2a, uck2b, uckl1a, uckl1b, uck1, 140372693.
CMP <=> Cytidine. dCTP + Cytidine <=> dCDP + CMP (R02371). Catalysed by uridine kinase: 140346139, uck2a, uck2b, uckl1a, uckl1b, uck1, 140372693.
CMP <=> Cytidine. dUTP + Cytidine <=> dUDP + CMP (R02372). Catalysed by uridine kinase: 140346139, uck2a, uck2b, uckl1a, uckl1b, uck1, 140372693.
CTP <=> CDP. CTP + H2O <=> CDP + Orthophosphate (R00569, EC 3.6.1.5). Catalysed by apyrase: entpd1, entpd3.
CDP <=> CMP. ATP + CMP <=> ADP + CDP (R00512, EC 2.7.4.14). Catalysed by UMP-CMP kinase: cmpk1.
CDP <=> CMP. CDP + H2O <=> CMP + Orthophosphate (R00514, EC 3.6.1.5). Catalysed by apyrase: entpd1, entpd3.
dCTP <=> dCMP. dCTP + H2O <=> dCMP + Diphosphate (R01668, EC 3.6.1.12). Catalysed by dCTP diphosphatase: dctpp1 (140378244).
UTP <=> UDP. UTP + H2O <=> UDP + Orthophosphate (R00159, EC 3.6.1.5). Catalysed by apyrase: entpd1, entpd3.
dUDP <=> dUMP. ATP + dUMP <=> ADP + dUDP (R02098, EC 2.7.4.9). Catalysed by dTMP kinase: dtymk.
L-Lysine + Biotin <=> Biocytin. Biocytin + H2O <=> Biotin + L-Lysine (R01077, EC 3.5.1.12). Catalysed by biotinidase: btd (140361562).
Cadaverine <=> 5-Aminopentanal. Cadaverine + H2O + Oxygen <=> 5-Aminopentanal + Ammonia + Hydrogen peroxide (R06740, EC 1.4.3.21). Catalysed by primary-amine oxidase: aoc2 (140357813).
(S)-2,3,4,5-Tetrahydropyridine-2-carboxylate <=> L-Pipecolate. L-Pipecolate + Oxygen <=> (S)-2,3,4,5-Tetrahydropyridine-2-carboxylate + Hydrogen peroxide (R02204, EC 1.5.3.7). Catalysed by sarcosine oxidase / L-pipecolate oxidase: pipox.
D-Serine <=> Pyruvate. D-Serine <=> Pyruvate + Ammonia (R00221, EC 4.3.1.18). Catalysed by D-serine ammonia-lyase: 140355697.
L-Serine <=> Dehydroalanine. L-Serine <=> Dehydroalanine + H2O (R00590, EC 4.3.1.17). Catalysed by L-serine/L-threonine ammonia-lyase: 140346916, sdsl.
L-Serine <=> L-Cysteine. L-Serine + Hydrogen sulfide <=> L-Cysteine + H2O (R00891, EC 4.2.1.22). Catalysed by cystathionine beta-synthase: cbsb, 140362673.
L-Serine <=> 5,10-Methylenetetrahydromethanopterin. L-Serine + 5,6,7,8-Tetrahydromethanopterin <=> 5,10-Methylenetetrahydromethanopterin + Glycine + H2O (R09099, EC 2.1.2.1). Catalysed by glycine hydroxymethyltransferase: shmt1, shmt2.
UDP-N-acetyl-alpha-D-glucosamine <=> Chitin. UDP-N-acetyl-alpha-D-glucosamine + Chitin <=> UDP + Chitin (R02335, EC 2.4.1.16). Catalysed by chitin synthase: 140362174, chs1 (140381745).
Chitin <=> N-Acetyl-D-glucosamine. Chitin + H2O <=> N-Acetyl-D-glucosamine + Chitin (R01206, EC 3.2.1.14). Catalysed by chitinase: 140362847, 140362850, chia.1 (140365270), 140370948.
N-Acetyl-D-glucosamine <=> N-Acetyl-D-mannosamine (R01207, EC 5.1.3.8). Catalysed by N-acylglucosamine 2-epimerase: renbp (140363040).
Chitin <=> Chitobiose. Chitin + H2O <=> Chitobiose + Chitin (R02334, EC 3.2.1.14). Catalysed by chitinase: 140362847, 140362850, chia.1, 140370948.
Chitobiose <=> N-Acetyl-D-glucosamine. Chitobiose + H2O <=> 2 N-Acetyl-D-glucosamine (R00022, EC 3.2.1.52). Catalysed by hexosaminidase: hexa, hexb.
Uroporphyrinogen I <=> Coproporphyrinogen I. Uroporphyrinogen I <=> Coproporphyrinogen I + 4 CO2 (R04972, EC 4.1.1.37). Catalysed by uroporphyrinogen decarboxylase: urod.
Heme <=> Biliverdin. Heme + 3 [Reduced NADPH---hemoprotein reductase] + 3 Oxygen <=> Biliverdin + CO + Fe2+ + 3 [Oxidized NADPH---hemoprotein reductase] + 3 H2O (R00311, EC 1.14.14.18). Catalysed by heme oxygenase 1: hmox1a (140358570), 140377677.
Heme <=> Cytochrome c. Cytochrome c <=> Apocytochrome c + Heme (R02480, EC 4.4.1.17). Catalysed by cytochrome c heme-lyase: hccsb (140364825).
Heme <=> Heme O. Heme + H2O + trans,trans-Farnesyl diphosphate <=> Heme O + Diphosphate (R07411, EC 2.5.1.141). Catalysed by heme o synthase: cox10 (140368609).
Heme O <=> Heme A. Heme O + H2O + 2 Acceptor <=> Heme A + 2 Reduced acceptor (R07412, EC 1.17.99.9). Catalysed by heme a synthase: cox15 (140351149).
L-Proline <=> Hydroxyproline. L-Proline + 2-Oxoglutarate + Oxygen <=> Hydroxyproline + Succinate + CO2 (R01252, EC 1.14.11.2). Catalysed by prolyl 4-hydroxylase: p4ha1b (140351212), 140360474, p4ha3 (140380580).
Hydroxyproline <=> L-1-Pyrroline-3-hydroxy-5-carboxylate. Hydroxyproline + NAD+ <=> L-1-Pyrroline-3-hydroxy-5-carboxylate + NADH + H+ (R03291, EC 1.5.1.2). Catalysed by pyrroline-5-carboxylate reductase: pycr3, pycr1a, pycr1b.
Hydroxyproline <=> L-1-Pyrroline-3-hydroxy-5-carboxylate. Hydroxyproline + NADP+ <=> L-1-Pyrroline-3-hydroxy-5-carboxylate + NADPH + H+ (R03293, EC 1.5.1.2). Catalysed by pyrroline-5-carboxylate reductase: pycr3, pycr1a, pycr1b.
Hydroxyproline <=> L-1-Pyrroline-3-hydroxy-5-carboxylate. Hydroxyproline + Quinone <=> L-1-Pyrroline-3-hydroxy-5-carboxylate + Hydroquinone (R03295, EC 1.5.5.3). Catalysed by hydroxyproline dehydrogenase: prodh2 (140369320).
alpha-D-Ribose 1-phosphate <=> D-Ribose 5-phosphate (R01057, EC 5.4.2.2, 5.4.2.7). Catalysed by phosphoglucomutase: pgm1, 140356289; phosphoglucomutase / phosphopentomutase: pgm2.
UMP <=> UTP. UTP + H2O <=> UMP + Diphosphate (R00662, EC 3.6.1.9, 3.6.1.-). Catalysed by ectonucleotide pyrophosphatase/phosphodiesterase family member 1/3: enpp1, 140362235; putative bifunctional nucleoside triphosphate pyrophosphatase / methyltransferase: asmtl.
UMP <=> Uridine. UMP + H2O <=> Uridine + Orthophosphate (R00963, EC 3.1.3.5). Catalysed by 5'-nucleotidase: 140349098, nt5c2a, nt5c1bb, nt5c1aa, nt5c2l1, 140369291, 140370695, nt5c2b; 5'-nucleotidase: 140350748, nt5e.
UMP <=> Uridine. UTP + Uridine <=> UDP + UMP (R00967). Catalysed by uridine kinase: 140346139, uck2a, uck2b, uckl1a, uckl1b, uck1, 140372693.
UMP <=> Uridine. GTP + Uridine <=> GDP + UMP (R00968, EC 2.7.1.48). Catalysed by uridine kinase: 140346139, uck2a, uck2b, uckl1a, uckl1b, uck1, 140372693.
UMP <=> Uridine. ITP + Uridine <=> IDP + UMP (R00970). Catalysed by uridine kinase: 140346139, uck2a, uck2b, uckl1a, uckl1b, uck1, 140372693.
UMP <=> Uridine. dGTP + Uridine <=> dGDP + UMP (R01880). Catalysed by uridine kinase: 140346139, uck2a, uck2b, uckl1a, uckl1b, uck1, 140372693.
UMP <=> Uridine. dTTP + Uridine <=> dTDP + UMP (R02097). Catalysed by uridine kinase: 140346139, uck2a, uck2b, uckl1a, uckl1b, uck1, 140372693.
UMP <=> Uridine. dCTP + Uridine <=> dCDP + UMP (R02327). Catalysed by uridine kinase: 140346139, uck2a, uck2b, uckl1a, uckl1b, uck1, 140372693.
UMP <=> Uridine. dUTP + Uridine <=> dUDP + UMP (R02332). Catalysed by uridine kinase: 140346139, uck2a, uck2b, uckl1a, uckl1b, uck1, 140372693.
Riboflavin <=> FMN. FMN + H2O <=> Riboflavin + Orthophosphate (R00548, EC 3.1.3.2). Catalysed by tartrate-resistant acid phosphatase type 5: acp5b (140364843), acp5a (140377448); lysosomal acid phosphatase: acp2 (140377492).
FAD <=> FMN. FAD + H2O <=> AMP + FMN (R00160, EC 3.6.1.9). Catalysed by ectonucleotide pyrophosphatase/phosphodiesterase family member 1/3: enpp1, 140362235.
Thiamin diphosphate <=> Thiamin monophosphate. Thiamin diphosphate + H2O <=> Thiamin monophosphate + Orthophosphate (R00615, EC 3.6.1.15). Catalysed by nucleoside-triphosphatase: ntpcr.
Thiamin diphosphate <=> Thiamin triphosphate. Thiamin triphosphate + H2O <=> Thiamin diphosphate + Orthophosphate (R00618, EC 3.6.1.28). Catalysed by thiamine-triphosphatase: thtpa (140364395).
Thiamin diphosphate <=> Thiamin triphosphate. Thiamin diphosphate + ADP <=> Thiamin triphosphate + AMP (R11319, EC 2.7.4.3). Catalysed by adenylate kinase: ak5, ak1, ak8.
1-Phosphatidyl-D-myo-inositol <=> Inositol 1-phosphate. 1-Phosphatidyl-D-myo-inositol + H2O <=> Inositol 1-phosphate + 1,2-Diacyl-sn-glycerol (R03332, EC 3.1.4.11, 4.6.1.13). Catalysed by phosphatidylinositol phospholipase C, gamma-1: 140354449, plcg1; 1-phosphatidylinositol phosphodiesterase: 140361979; phosphatidylinositol phospholipase C, delta: plcd4a, 140356221, plcd3a, plcd1a, plcd3b, 140372709; phosphatidylinositol phospholipase C, beta: plcb1, 140354967, 140354994, plcb3, plcb2; phosphatidylinositol phospholipase C, gamma-2: plcg2; phosphatidylinositol phospholipase C, epsilon: plce1; phosphatidylinositol phospholipase C, zeta: 140349575.
myo-Inositol + CDP-diacylglycerol <=> 1-Phosphatidyl-D-myo-inositol. CDP-diacylglycerol + myo-Inositol <=> CMP + 1-Phosphatidyl-D-myo-inositol (R01802, EC 2.7.8.11). Catalysed by CDP-diacylglycerol--inositol 3-phosphatidyltransferase: cdipt (140358147).
1-Phosphatidyl-D-myo-inositol <=> 1-Phosphatidyl-1D-myo-inositol 3-phosphate. ATP + 1-Phosphatidyl-D-myo-inositol <=> ADP + 1-Phosphatidyl-1D-myo-inositol 3-phosphate (R03362, EC 2.7.1.137, 2.7.1.154). Catalysed by phosphatidylinositol 3-kinase: pik3c3 (140371421); phosphatidylinositol-4-phosphate 3-kinase: pik3c2a (140348539), pik3c2g (140348841), pik3c2b (140354847).
1-Phosphatidyl-D-myo-inositol <=> 1-Phosphatidyl-1D-myo-inositol 3-phosphate. 1-Phosphatidyl-1D-myo-inositol 3-phosphate + H2O <=> 1-Phosphatidyl-D-myo-inositol + Orthophosphate (R03363, EC 3.1.3.64, 3.1.3.67). Catalysed by myotubularin: mtm1 (140371404); phosphatidylinositol-3,4,5-trisphosphate 3-phosphatase and dual-specificity protein phosphatase PTEN: ptena (140351629), ptenb (140355599).
1-Phosphatidyl-D-myo-inositol <=> 1-Phosphatidyl-1D-myo-inositol 4-phosphate. 1-Phosphatidyl-1D-myo-inositol 4-phosphate + H2O <=> 1-Phosphatidyl-D-myo-inositol + Orthophosphate (R11680, EC 3.1.3.-). Catalysed by phosphatidylinositol 4-phosphatase: sacm1la (140361915); phosphatidylinositol 4-phosphatase: inpp5f (140351058).
1-Phosphatidyl-1D-myo-inositol 4-phosphate <=> 1-Phosphatidyl-D-myo-inositol 4,5-bisphosphate. 1-Phosphatidyl-D-myo-inositol 4,5-bisphosphate + H2O <=> 1-Phosphatidyl-1D-myo-inositol 4-phosphate + Orthophosphate (R04404, EC 3.1.3.36). Catalysed by inositol polyphosphate 5-phosphatase INPP5B/F: ocrl (140350921), inpp5b (140373453); inositol polyphosphate 5-phosphatase INPP5E: inpp5e (140346480); synaptojanin: synj1 (140360624).
1-Phosphatidyl-1D-myo-inositol 4-phosphate <=> 1-Phosphatidyl-1D-myo-inositol 3,4-bisphosphate. ATP + 1-Phosphatidyl-1D-myo-inositol 4-phosphate <=> ADP + 1-Phosphatidyl-1D-myo-inositol 3,4-bisphosphate (R05795, EC 2.7.1.154). Catalysed by phosphatidylinositol-4-phosphate 3-kinase: pik3c2a, pik3c2g, pik3c2b.
1-Phosphatidyl-1D-myo-inositol 3,4-bisphosphate <=> 1-Phosphatidyl-1D-myo-inositol 3-phosphate. 1-Phosphatidyl-1D-myo-inositol 3,4-bisphosphate + H2O <=> 1-Phosphatidyl-1D-myo-inositol 3-phosphate + Orthophosphate (R07299, EC 3.1.3.66). Catalysed by inositol polyphosphate-4-phosphatase: inpp4aa, 140362201, 140371910, inpp4b.
(GlcN)1 (Ino(acyl)-P)1 (Man)4 (EtN)1 (P)1 <=> (GlcN)1 (Ino(acyl)-P)1 (Man)4 (EtN)2 (P)2. Phosphatidylethanolamine + G00140 <=> 1,2-Diacyl-sn-glycerol + G00141 (R05923, EC 2.7.-.-). Catalysed by GPI ethanolamine phosphate transferase 2/3 subunit F: pigf; GPI ethanolamine phosphate transferase 3 subunit O: pigo.
(GlcN)1 (Ino(acyl)-P)1 (Man)4 (EtN)2 (P)2 <=> (GlcN)1 (Ino(acyl)-P)1 (Man)4 (EtN)3 (P)3. Phosphatidylethanolamine + G00141 <=> 1,2-Diacyl-sn-glycerol + G00151 (R05924, EC 2.7.-.-). Catalysed by GPI ethanolamine phosphate transferase 2/3 subunit F: pigf; ethanolamine phosphate transferase 2 subunit G: pigg.
Menaquinone <=> Menaquinol. Menaquinone + H+ + NADH <=> Menaquinol + NAD+ (R02964, EC 1.6.5.2). Catalysed by NAD(P)H dehydrogenase (quinone): 140359562, 140359567.
2-Polyprenyl-6-methoxyphenol <=> 2-Polyprenyl-6-methoxy-1,4-benzoquinone. 2-Polyprenyl-6-methoxyphenol + Oxygen <=> 2-Polyprenyl-6-methoxy-1,4-benzoquinone + H2O (R08773, EC 1.14.13.-). Catalysed by 4-hydroxy-3-polyprenylbenzoate 5-hydroxylase / 2-methoxy-6-polyprenylphenol 4-hydroxylase: coq6.
2-Polyprenyl-6-methoxy-1,4-benzoquinone <=> 2-Polyprenyl-3-methyl-6-methoxy-1,4-benzoquinone. 2-Polyprenyl-6-methoxy-1,4-benzoquinone + S-Adenosyl-L-methionine <=> 2-Polyprenyl-3-methyl-6-methoxy-1,4-benzoquinone + S-Adenosyl-L-homocysteine (R08774). Catalysed by 2-methoxy-6-polyprenyl-1,4-benzoquinol methylase: coq5.
L-Homocysteine <=> L-Methionine. S-Methyl-L-methionine + L-Homocysteine <=> 2 L-Methionine (R11063, EC 2.1.1.10). Catalysed by homocysteine S-methyltransferase: 140354476.
UDP-glucose <=> D-Glucose 1-phosphate. UDP-glucose + H2O <=> UMP + D-Glucose 1-phosphate (R00287, EC 3.6.1.9). Catalysed by ectonucleotide pyrophosphatase/phosphodiesterase family member 1/3: enpp1, 140362235.
Sucrose <=> D-Glucose + D-Fructose. Sucrose + H2O <=> D-Fructose + D-Glucose (R00801, EC 3.2.1.20). Catalysed by maltase-glucoamylase: si; lysosomal alpha-glucosidase: gaa (140358507), gaa2 (140378289); neutral alpha-glucosidase C: ganc (140370928).
D-Glucose 1-phosphate <=> alpha-D-Glucose 1,6-bisphosphate. 3-Phospho-D-glyceroyl phosphate + D-Glucose 1-phosphate <=> 3-Phospho-D-glycerate + alpha-D-Glucose 1,6-bisphosphate (R01660, EC 2.7.1.106). Catalysed by glucose-1,6-bisphosphate synthase: pgm2l1 (140377114).
alpha,alpha-Trehalose <=> D-Glucose. alpha,alpha-Trehalose + H2O <=> 2 D-Glucose (R00010, EC 3.2.1.28). Catalysed by alpha,alpha-trehalase: treh (140366701).
Cellobiose <=> D-Glucose. Cellobiose + H2O <=> 2 D-Glucose (R00306, EC 3.2.1.21). Catalysed by beta-glucosidase: gba3, 140372391.
Cellodextrin <=> Cellobiose. Cellodextrin + (n-2) H2O <=> (n-2) D-Glucose + Cellobiose (R02887, EC 3.2.1.21). Catalysed by beta-glucosidase: gba3, 140372391.
beta-D-Glucoside <=> D-Glucose. beta-D-Glucoside + H2O <=> D-Glucose + ROH (R03527, EC 3.2.1.21). Catalysed by beta-glucosidase: gba3, 140372391.
UDP-glucuronate <=> D-Glucuronate. UDP-glucuronate + H2O <=> UDP + D-Glucuronate (R08615, EC 2.4.1.17). Catalysed by glucuronosyltransferase: 140347005, 140347162, 140355820, 140359914, 140359915, 140360614, 140368939, 140371639.
D-Glucuronolactone <=> D-Glucarate. D-Glucuronolactone + NAD+ + 2 H2O <=> D-Glucarate + NADH + H+ (R02957, EC 1.2.1.3). Catalysed by aldehyde dehydrogenase (NAD+): aldh16a1, aldh3a2b, 140368915, 140368925, 140373663; aldehyde dehydrogenase family 9 member A1: aldh9a1a.1, aldh9a1b, 140372678; aldehyde dehydrogenase family 7 member A1: aldh7a1.
L-Arabitol <=> L-Arabinose. L-Arabitol + NAD+ <=> L-Arabinose + NADH + H+ (R01758, EC 1.1.1.21). Catalysed by aldehyde reductase: 140368019.
L-Arabitol <=> L-Arabinose. L-Arabitol + NADP+ <=> L-Arabinose + NADPH + H+ (R01759, EC 1.1.1.21). Catalysed by aldehyde reductase: 140368019.
(GlcNAc)3 (Man)3 (Asn)1 <=> (GlcNAc)3 (LFuc)1 (Man)3 (Asn)1. GDP-L-fucose + G00014 <=> GDP + G10770 (R09319, EC 2.4.1.68). Catalysed by glycoprotein 6-alpha-L-fucosyltransferase: fut8b.
(Gal)1 (GlcNAc)3 (LFuc)1 (Man)3 (Asn)1 <=> (Gal)1 (GlcNAc)2 (LFuc)1 (Man)3 (Asn)1. G13057 + H2O <=> N-Acetyl-D-glucosamine + G13058 (R09323, EC 3.2.1.52). Catalysed by hexosaminidase: hexd (140369256).
Indole-3-acetaldehyde <=> Indole-3-acetate. Indole-3-acetaldehyde + NAD+ + H2O <=> Indole-3-acetate + NADH + H+ (R02678, EC 1.2.1.3). Catalysed by aldehyde dehydrogenase (NAD+): aldh16a1, aldh3a2b, 140368915, 140368925, 140373663; aldehyde dehydrogenase family 9 member A1: aldh9a1a.1, aldh9a1b, 140372678; aldehyde dehydrogenase family 7 member A1: aldh7a1.
L-Tryptophan <=> Indolepyruvate. L-Tryptophan + H2O + Oxygen <=> Indolepyruvate + Ammonia + Hydrogen peroxide (R00677, EC 1.4.3.2). Catalysed by L-amino-acid oxidase: il4i1.
3,4-Dihydroxyphenylacetaldehyde <=> 3,4-Dihydroxyphenylacetate. 3,4-Dihydroxyphenylacetaldehyde + NAD+ + H2O <=> 3,4-Dihydroxyphenylacetate + NADH + H+ (R03300, EC 1.2.1.5). Catalysed by aldehyde dehydrogenase (NAD(P)+): aldh3b4, aldh3b1.
3,4-Dihydroxyphenylacetaldehyde <=> 3,4-Dihydroxyphenylacetate. 3,4-Dihydroxyphenylacetaldehyde + NADP+ + H2O <=> 3,4-Dihydroxyphenylacetate + NADPH + H+ (R03302, EC 1.2.1.5). Catalysed by aldehyde dehydrogenase (NAD(P)+): aldh3b4, aldh3b1.
L-Formylkynurenine <=> Formylanthranilate. L-Formylkynurenine + H2O <=> Formylanthranilate + L-Alanine (R03936, EC 3.7.1.3). Catalysed by kynureninase: kynu.
Formylanthranilate <=> Anthranilate. Formylanthranilate + H2O <=> Formate + Anthranilate (R00988, EC 3.5.1.9). Catalysed by arylformamidase: afmid.
Anthranilate <=> L-Kynurenine. L-Kynurenine + H2O <=> Anthranilate + L-Alanine (R00987, EC 3.7.1.3). Catalysed by kynureninase: kynu.
L-Kynurenine <=> 4-(2-Aminophenyl)-2,4-dioxobutanoate. L-Kynurenine + 2-Oxoglutarate <=> 4-(2-Aminophenyl)-2,4-dioxobutanoate + L-Glutamate (R01956, EC 2.6.1.7). Catalysed by kynurenine---oxoglutarate transaminase / cysteine-S-conjugate beta-lyase / glutamine---phenylpyruvate transaminase: 140354021, kyat1; kynurenine/2-aminoadipate aminotransferase: aadat.
3-Hydroxyanthranilate <=> Cinnavalininate. 2 3-Hydroxyanthranilate + 4 Oxygen <=> Cinnavalininate + 2 Superoxide + 2 Hydrogen peroxide + 2 H+ (R02670, EC 1.11.1.6). Catalysed by catalase: cat.
Nicotinate D-ribonucleotide <=> Nicotinate. Nicotinate D-ribonucleotide + Diphosphate + ADP + Orthophosphate <=> Nicotinate + 5-Phospho-alpha-D-ribose 1-diphosphate + ATP + H2O + H+ (R01724, EC 6.3.4.21). Catalysed by nicotinate phosphoribosyltransferase: naprt (140354450).
1-Methylnicotinamide <=> N1-Methyl-4-pyridone-5-carboxamide. 1-Methylnicotinamide + Oxygen + H2O <=> N1-Methyl-4-pyridone-5-carboxamide + Hydrogen peroxide + H+ (R04085, EC 1.2.3.1). Catalysed by aldehyde oxidase: aox6, aox5.
1-Methylnicotinamide <=> N1-Methyl-2-pyridone-5-carboxamide. 1-Methylnicotinamide + Oxygen + H2O <=> N1-Methyl-2-pyridone-5-carboxamide + Hydrogen peroxide + H+ (R08408, EC 1.2.3.1). Catalysed by aldehyde oxidase: aox6, aox5.
Nicotinate D-ribonucleotide <=> Deamino-NAD+. Deamino-NAD+ + H2O <=> AMP + Nicotinate D-ribonucleotide (R03004, EC 3.6.1.22, 3.6.1.9). Catalysed by ectonucleotide pyrophosphatase/phosphodiesterase family member 1/3: enpp1, 140362235; NAD+ diphosphatase: nudt12 (140346365), nudt13 (140355888).
Nicotinate D-ribonucleotide <=> Nicotinate D-ribonucleoside. Nicotinate D-ribonucleotide + H2O <=> Nicotinate D-ribonucleoside + Orthophosphate (R03346, EC 3.1.3.5). Catalysed by 5'-nucleotidase: 140349098, nt5c2a, nt5c1bb, nt5c1aa, nt5c2l1, 140369291, 140370695, nt5c2b; 5'-nucleotidase: 140350748, nt5e.
Nicotinate D-ribonucleoside <=> Nicotinate. Nicotinate D-ribonucleoside + Orthophosphate <=> Nicotinate + alpha-D-Ribose 1-phosphate + H+ (R02295, EC 2.4.2.1). Catalysed by purine-nucleoside phosphorylase: 140355964.
Nicotinate D-ribonucleotide <=> Nicotinate D-ribonucleoside. Nicotinate D-ribonucleotide + ADP <=> Nicotinate D-ribonucleoside + ATP (R03347, EC 2.7.1.173). Catalysed by nicotinamide/nicotinate riboside kinase: nmrk1 (140347460), mibp (140354130), 140356055, mibp2 (140380933).
NAD+ <=> Nicotinamide. NAD+ + H2O <=> Nicotinamide + ADP-ribose (R00102, EC 3.2.2.6). Catalysed by ADP-ribosyl cyclase 1: 140364254, 140364784; NAD(+) hydrolase SARM1: sarm1 (140377286).
NAD+ <=> NADP+. ATP + NAD+ <=> ADP + NADP+ (R00104, EC 2.7.1.23). Catalysed by NAD+ kinase: nadkb (140356070), nadka (140363004), nadk2 (140367569).
NAD+ <=> Nicotinamide. NAD+ + Histone N6-acetyl-L-lysine + H2O <=> Nicotinamide + Histone-L-lysine + O-Acetyl-ADP-ribose + H+ (R10633, EC 2.3.1.286). Catalysed by NAD-dependent protein deacetylase sirtuin 1: sirt1 (140351236); NAD-dependent protein deacetylase sirtuin 2: sirt2 (140376247); NAD-dependent protein deacetylase sirtuin 3: 140348774, sirt3 (140381286); NAD-dependent protein deacetylase/lipoamidase sirtuin 4: sirt4 (140366232); NAD-dependent protein deacetylase sirtuin 6: sirt6 (140356401); NAD-dependent protein deacetylase sirtuin 7: sirt7 (140377932).
NAD+ <=> Nicotinamide. NAD+ + Protein N6-acetyl-L-lysine + H2O <=> Nicotinamide + Protein lysine + O-Acetyl-ADP-ribose + H+ (R10634, EC 2.3.1.286). Catalysed by NAD-dependent protein deacetylase sirtuin 1: sirt1; NAD-dependent protein deacetylase sirtuin 2: sirt2; NAD-dependent protein deacetylase sirtuin 3: 140348774, sirt3; NAD-dependent protein deacetylase/lipoamidase sirtuin 4: sirt4; NAD-dependent protein deacetylase sirtuin 6: sirt6; NAD-dependent protein deacetylase sirtuin 7: sirt7.
NAD+ <=> NADP+. NADPH + NAD+ + H+ <=> NADP+ + NADH + H+ (R13176, EC 7.1.1.1). Catalysed by proton-translocating NAD(P)+ transhydrogenase: 140380976.
dGDP <=> dGTP. dGTP + Pyruvate <=> dGDP + Phosphoenolpyruvate (R01858, EC 2.7.1.40). Catalysed by pyruvate kinase: pkmb, pklr, pkma.
dGDP <=> dGMP. ATP + dGMP <=> ADP + dGDP (R02090, EC 2.7.4.8). Catalysed by guanylate kinase: guk1b, guk1a.
dCDP <=> dCMP. ATP + dCMP <=> ADP + dCDP (R01665, EC 2.7.4.14). Catalysed by UMP-CMP kinase: cmpk1.
dCDP <=> dCMP. dCDP + H2O <=> dCMP + Orthophosphate (R01667, EC 3.6.1.12). Catalysed by dCTP diphosphatase: dctpp1.
Links Enzyme N6-(lipoyl)lysine + 4-Methyl-2-oxopentanoate and [Dihydrolipoyllysine-residue (2-methylpropanoyl)transferase] S-(3-methylbutanoyl)dihydrolipoyllysine. 4-Methyl-2-oxopentanoate + Enzyme N6-(lipoyl)lysine <=> [Dihydrolipoyllysine-residue (2-methylpropanoyl)transferase] S-(3-methylbutanoyl)dihydrolipoyllysine + CO2 (R01702, EC 1.2.4.4). Catalysed by 2-oxoisovalerate dehydrogenase E1 component subunit alpha: bckdha; 2-oxoisovalerate dehydrogenase E1 component subunit beta: bckdhb.
L-Arginine <=> N(omega)-Hydroxyarginine. L-Arginine + Oxygen + NADPH + H+ <=> N(omega)-Hydroxyarginine + NADP+ + H2O (R00558, EC 1.14.13.39). Catalysed by nitric-oxide synthase, brain: nos1 (140346407).
N(omega)-Hydroxyarginine <=> Nitric oxide. NADPH + 2 N(omega)-Hydroxyarginine + 2 Oxygen + H+ <=> NADP+ + 2 Nitric oxide + 2 L-Citrulline + 2 H2O (R00111, EC 1.14.13.39). Catalysed by nitric-oxide synthase, brain: nos1.
4-Guanidinobutanoate <=> 4-Aminobutanoate. L-Arginine + 4-Aminobutanoate <=> L-Ornithine + 4-Guanidinobutanoate (R01989, EC 2.1.4.1). Catalysed by glycine amidinotransferase: gatm.
4-Aminobutanoate <=> Homocarnosine. Homocarnosine + H2O <=> 4-Aminobutanoate + L-Histidine (R01992, EC 3.4.13.18). Catalysed by cytosolic nonspecific dipeptidase: cndp2.
4-Guanidinobutanoate <=> 4-Aminobutanoate. 4-Guanidinobutanoate + H2O <=> 4-Aminobutanoate + Urea (R01990, EC 3.5.3.7). Catalysed by taurocyamine/4-guanidinobutanoate/3-guanidinopropanoate hydrolase: agmat (140362414).
L-Citrulline <=> L-Arginine. 2 L-Arginine + 4 Oxygen + 3 NADPH + 3 H+ <=> 2 Nitric oxide + 2 L-Citrulline + 3 NADP+ + 4 H2O (R00557, EC 1.14.13.39). Catalysed by nitric-oxide synthase, brain: nos1.
Pyridoxamine phosphate <=> Pyridoxamine. Pyridoxamine + Orthophosphate <=> Pyridoxamine phosphate + H2O (R02494, EC 3.1.3.74). Catalysed by pyridoxal phosphatase: pdxp; pyridoxal phosphate phosphatase PHOSPHO2: phospho2.
D-Gluconic acid <=> D-Glucono-1,5-lactone. D-Glucono-1,5-lactone + H2O <=> D-Gluconic acid (R01519, EC 3.1.1.17). Catalysed by gluconolactonase: rgn.
D-Gluconic acid <=> 6-Phospho-D-gluconate. ATP + D-Gluconic acid <=> ADP + 6-Phospho-D-gluconate (R01737, EC 2.7.1.12). Catalysed by gluconokinase: 140347035.
